One subsystem of 519441.6 (emmamglass/PATHGENN), a genome-scale metabolic model of Streptobacillus moniliformis DSM 12112: 4 reactions and 3 genes.
The model file names no subsystems; reactions are grouped by the subsystem or pathway that their identifiers have in BiGG, VMH, KEGG or MetaCyc, so a group may be only a fragment of its pathway.
Gene identifiers with a prefix, such as daa:AKL17_1428, appear to be sequence matches in KEGG and can belong to other species.

1. ANPRT, EC 2.4.2.18
   Anthranilate + PRPP -> N-5-phosphoribosyl-anthranilate + PPi + H+  (cytosol)
   Genes: daa:AKL17_1428

2. L-Arogenate hydro-lyase (decarboxylating), EC 4.2.1.51, 4.2.1.91
   Pretyrosine + H+ -> H2O + CO2 + L-Phenylalanine  (cytosol)
   Genes: fva:FV113G1_16900

3. Prephenate Dehydratase, EC 4.2.1.51, 4.2.1.91
   Prephenate + H+ -> H2O + CO2 + Phenylpyruvate  (cytosol)
   Genes: fva:FV113G1_16900

4. Shikimate 5-Dehydrogenase, EC 1.1.1.25, 1.1.1.282
   Shikimate + NADP <-> 3-Dehydroshikimate + NADPH + H+  (cytosol)
   Genes: str:Sterm_2373

Genes: daa:AKL17_1428, fva:FV113G1_16900, str:Sterm_2373

Subsystem: Phenylalanine, tyrosine and tryptophan biosynthesis